One subsystem of KBase model GCF_000831005.1, a genome-scale metabolic model of Marinobacter salarius: 8 reactions and 6 genes.
The model file names no subsystems; reactions are grouped by the subsystem or pathway that their identifiers have in BiGG, VMH, KEGG or MetaCyc, so a group may be only a fragment of its pathway.

reaction | equation | compartment | EC | gene rule | PMID
sedoheptulose-7-phosphate:D-glyceraldehyde-3-phosphate glyceronetransferase | Glyceraldehyde3-phosphate + Sedoheptulose7-phosphate <=> D-fructose-6-phosphate + D-Erythrose4-phosphate | cytosol | 2.2.1.2 | AU15_RS09855 | -
Sedoheptulose-7-phosphate:D-glyceraldehyde-3-phosphate glycolaldehyde transferase | Glyceraldehyde3-phosphate + Sedoheptulose7-phosphate <=> ribose-5-phosphate + D-Xylulose5-phosphate | cytosol | 2.2.1.1 | AU15_RS10605 | -
D-ribose-5-phosphate aldose-ketose-isomerase | ribose-5-phosphate <=> D-Ribulose5-phosphate | cytosol | 5.3.1.6 | AU15_RS02555 | -
ATP:D-ribose-5-phosphate diphosphotransferase | ATP + ribose-5-phosphate => AMP + H+ + PRPP | cytosol | 2.7.6.1 | - | -
D-Ribulose-5-phosphate 3-epimerase | D-Xylulose5-phosphate => D-Ribulose5-phosphate | cytosol | 5.1.3.1 | - | -
ATP:D-Gluconate 6-phosphotransferase | ATP + GLCN <=> ADP + H+ + 6-Phospho-D-gluconate | cytosol | 2.7.1.12 | AU15_RS01915 | -
beta-D-Glucose-6-phosphate:NADP+ 1-oxoreductase | NADP + beta-D-Glucose 6-phosphate <=> NADPH + H+ + 6-phospho-D-glucono-1-5-lactone | cytosol | 1.1.1.49 | AU15_RS17905 | -
6-Phospho-D-glucono-1,5-lactone lactonohydrolase | H2O + 6-phospho-D-glucono-1-5-lactone => H+ + 6-Phospho-D-gluconate | cytosol | 3.1.1.31 | AU15_RS17900 | -

Genes: AU15_RS02555, AU15_RS17900, AU15_RS09855, AU15_RS10605, AU15_RS01915, AU15_RS17905

Subsystem: Pentose phosphate pathway